One subsystem of Generated by homology with MetaCyc database (JunGeng/Microbiota-D3), a genome-scale metabolic model of Akkermansia muciniphila: 4 reactions and 7 genes.

reaction | equation | compartment | EC | gene rule | PMID
dihydroorotase;dihydrooratase | (S)-dihydroorotate + H2O <-> N-carbamoyl-L-aspartate + H+ | system | 3.5.2.3 | WP_012419171.1 or WP_012421051.1 | -
aspartate carbamoyltransferase;aspartate transcarbamylase | carbamoyl phosphate + L-aspartate <-> N-carbamoyl-L-aspartate + H+ + phosphate | system | 2.1.3.2 | GOZ73_RS00630 [WP_012419172.1] | -
carbamoyl phosphate synthase;carbamoyl-phosphate synthetase;carbamoyl phosphate synthetase;glutamine-dependent carbamoyl-phosphate synthase;carbamoyl-phosphate synthase (glutamine-hydrolysing) | 2 ATP + L-glutamine + hydrogencarbonate + H2O -> 2 ADP + carbamoyl phosphate + L-glutamate + 2 H+ + phosphate | system | 6.3.5.5 | WP_012419667.1 or carA [WP_012420290.1] or WP_012420291.1 | -
dihydroorotate dehydrogenase | (S)-dihydroorotate + ETR-Quinones -> ETR-Quinols + orotate | system | 1.3.5.2 | WP_012419429.1 | -

Subsystem: UMP biosynthesis I